ZS_bin_9_pep (JianfengLiu1/Biohydrogen_GEMs_iMeta): Folate Metabolism
Organism: an organism or community that the file does not name
10 reactions and 9 genes.
The model file names no subsystems; reactions are grouped by the subsystem or pathway that their identifiers have in BiGG, VMH, KEGG or MetaCyc, so a group may be only a fragment of its pathway.

- 2-Amino-4-hydroxy-6-(erythro-1,2,3-trihydroxypropyl)dihydropteridine triphosphate + 3 H2O → Dihydroneopterin + 2 H+ + 3 Phosphate in the cytosol. Alkaline phosphatase  Dihydroneopterin (EC 3.1.3.1), encoded by ZS_bin_9_GM000347.
- Folate + NADPH + H+ → 7,8-Dihydrofolate + NADP+ in the cytosol. Folate reductase (EC 1.5.1.3), encoded by ZS_bin_9_GM001535.
- 5-Formiminotetrahydrofolate + 2 H+ → 5,10-Methenyltetrahydrofolate + Ammonium in the cytosol. Formimidoyltransferase cyclodeaminase reversible (EC 4.3.1.4), encoded by ZS_bin_9_GM000610.
- H2O + 5,10-Methenyltetrahydrofolate ⇌ 10-Formyltetrahydrofolate + H+ in the cytosol. Methenyltetrahydrofolate cyclohydrolase (EC 1.5.1.15, 3.5.4.9), encoded by ZS_bin_9_GM000611.
- 5,10-Methylenetetrahydrofolate + NADP+ ⇌ 5,10-Methenyltetrahydrofolate + NADPH in the cytosol. Methylenetetrahydrofolate dehydrogenase (NADP) (EC 1.5.1.5), encoded by ZS_bin_9_GM000611.
- H2O + 5,10-Methenyltetrahydrofolate → 5-Formyltetrahydrofolate + H+ in the cytosol. Tetrahydrofolate aminomethyltransferase (EC 2.1.2.10), encoded by ZS_bin_9_GM001071.
- 5-Formyltetrahydrofolate + H+ → H2O + 5,10-Methenyltetrahydrofolate in the cytosol. Aminomethyltransferase (EC 2.1.2.10), no gene assigned.
- Glycine + NAD+ + 5,6,7,8-Tetrahydrofolate → CO2 + 5,10-Methylenetetrahydrofolate + NADH + Ammonium in the cytosol. Glycine Cleavage System (EC 1.4.4.2, 1.8.1.4, 2.1.2.10), encoded by ZS_bin_9_GM000239 or (ZS_bin_9_GM001640 and ZS_bin_9_GM001660).
- 2 H+ + 5,10-Methylenetetrahydrofolate + NADH → 5-Methyltetrahydrofolate + NAD+ in the cytosol. 5,10-methylenetetrahydrofolate reductase (NADH) (EC 1.5.1.20), encoded by ZS_bin_9_GM000718.
- 2 H+ + 5,10-Methylenetetrahydrofolate + NADPH → 5-Methyltetrahydrofolate + NADP+ in the cytosol. 5 10 methylenetetrahydrofolatereductase  NADPH (EC 1.5.1.20), encoded by ZS_bin_9_GM000718.